One subsystem of AGORA2 Enterococcus faecalis ERV37, a genome-scale metabolic model of Enterococcus faecalis ERV37, version 2.01: 6 reactions and 11 genes.

1. Aminobutyraldehyde Dehydrogenase, EC 1.2.1.-, 1.2.1.19, 1.2.1.3
   4-Aminobutanal + H2O + NAD+ -> 4-Aminobutanoate + 2 H+ + NADH  (cytosol)
   Genes: (WP_002357511.1 or WP_002383875.1) or (HMPREF1333_RS08495 or WP_002382160.1)

2. 4-Aminobutyraldehyde:nad[c]+ oxidoreductase, EC 1.2.1.3
   4-Aminobutanal + H2O + NADP+ <-> 4-Aminobutanoate + 2 H+ + NADPH  (cytosol)
   Genes: WP_002357511.1 or WP_002383875.1

3. Aspartate 1-Decarboxylase, EC 4.1.1.11, 4.1.1.15
   L-aspartate + H+ -> beta-alanine + CO2  (cytosol)
   Genes: 1134790.3.669.peg

4. N-(D-1-carboxyethyl)-beta-alanine:NAD+ oxidoreductase(beta-alanine-forming)
   beta-Alanopine + H2O + NAD+ <-> beta-alanine + H+ + NADH + Pyruvate  (cytosol)
   Genes: HMPREF1333_RS18535 or WP_002360302.1 or HMPREF1333_RS07205 or WP_002383908.1

5. N-Acetyl-beta-alanine amidohydrolase
   H2O + N-Acetyl-beta-alanine <-> Acetate + beta-alanine  (cytosol)
   Genes: HMPREF1333_RS07805 or WP_002357814.1

6. Beta-Aminopropion Aldehyde:NAD+ Oxidoreductase
   beta-Aminopropion aldehyde + H2O + NAD+ -> beta-alanine + 2 H+ + NADH  (cytosol)
   Genes: WP_002357511.1 or WP_002383875.1

Genes: WP_002357511.1, WP_002383875.1, HMPREF1333_RS08495, WP_002382160.1, 1134790.3.669.peg, HMPREF1333_RS18535, WP_002360302.1, HMPREF1333_RS07205, WP_002383908.1, HMPREF1333_RS07805, WP_002357814.1

Subsystem: Beta-alanine metabolism